platelet (rlecover007/CHEME7700_FinalProject): Urea cycle/amino group metabolism
Organism: Homo sapiens
14 reactions and 13 genes.

1. glycine amidinotransferase (c), EC 2.1.4.1
   L-Arginine + Glycine <=> Guanidinoacetate + Ornithine  (cytoplasm)
   Genes: GATM

2. guanidinoacetate N-methyltransferase (c), EC 2.1.1.2
   S-Adenosyl-L-methionine + Guanidinoacetate <=> S-Adenosyl-L-homocysteine + Creatine + H+  (cytoplasm)
   Genes: (GAMT) or (GAMT)

3. ATP Creatine kinase (c), EC 2.7.3.2
   ATP + Creatine <=> ADP + Phosphocreatine  (cytoplasm)
   Genes: (CKB) or (CKM) and (CKB) or (CKM)

4. Creatine transport to/from mitochondria via diffusion
   Creatine [cytoplasm] => Creatine [mitochondrion]

5. ATP Creatine kinase, EC 2.7.3.2
   ATP + Creatine <=> ADP + Phosphocreatine  (mitochondrion)
   Genes: (CKMT1B) or (CKMT2)

6. Phosphocreatine transport to/from mitochondria via diffusion
   Phosphocreatine [mitochondrion] => Phosphocreatine [cytoplasm]

7. Ornithine Decarboxylase, EC 4.1.1.17
   H+ + Ornithine => CO2 + Putrescine  (cytoplasm)
   Genes: ODC1

8. spermidine synthase, EC 2.5.1.16
   S-Adenosylmethioninamine + Putrescine => 5-Methylthioadenosine + H+ + Spermidine  (cytoplasm)
   Genes: SRM

9. spermine synthase, EC 2.5.1.16, 2.5.1.22
   S-Adenosylmethioninamine + Spermidine => 5-Methylthioadenosine + H+ + Spermine  (cytoplasm)
   Genes: SMS

10. HCO3 equilibration reaction, EC 4.2.1.1
   CO2 + H2O <=> H+ + Bicarbonate  (mitochondrion)

11. ornithine transaminase reversible (m), EC 2.6.1.13
   2-Oxoglutarate + Ornithine <=> L-Glutamate + L-Glutamate 5-semialdehyde  (mitochondrion)
   Genes: OAT

12. pyrroline-5-carboxylate reductase, EC 1.5.1.2
   1-Pyrroline-5-carboxylate + 2 H+ + NADPH => NADP+ + L-Proline  (cytoplasm)
   Genes: (PYCR2) or (PYCR3)

13. pyrroline-5-carboxylate reductase, EC 1.5.1.2, 1.5.99.8
   1-Pyrroline-5-carboxylate + 2 H+ + NADH => NAD+ + L-Proline  (cytoplasm)
   Genes: (PYCR2) or (PYCR3)

14. Sarcosine dehydrogenase (m)
   FAD + Sarcosine + 5,6,7,8-Tetrahydrofolate => FADH2 + Glycine + 5,10-Methylenetetrahydrofolate  (mitochondrion)
   Genes: SARDH

Genes: CKMT1B, CKMT2, CKB, CKM, GAMT, GATM, ODC1, OAT, PYCR2, PYCR3, SARDH, SRM, SMS